One subsystem of KBase model GCF_001273775.1, a genome-scale metabolic model of Nitrospira moscoviensis: 6 reactions and 8 genes.
The model file names no subsystems; reactions are grouped by the subsystem or pathway that their identifiers have in BiGG, VMH, KEGG or MetaCyc, so a group may be only a fragment of its pathway.

1. (S)-lactaldehyde:NAD+ oxidoreductase, EC 1.2.1.-, 1.2.1.21, 1.2.1.22
   H2O + NAD + L-Lactaldehyde <=> NADH + 2 H+ + L-Lactate  (cytosol)
   Genes: NITMOv2_RS20275
   KEGG R01446

2. Acetyl phosphate phosphohydrolase, EC 3.6.1.7
   H2O + Acetylphosphate => Phosphate + Acetate + H+  (cytosol)
   Genes: NITMOv2_RS05290
   KEGG R00317

3. (S)-Malate:NADP+ oxidoreductase(oxaloacetate-decarboxylating), EC 1.1.1.40
   NADP + L-Malate <=> NADPH + CO2 + Pyruvate  (cytosol)
   Genes: NITMOv2_RS09680
   KEGG R00216

4. ATP:pyruvate,water phosphotransferase, EC 2.7.9.2
   H2O + ATP + Pyruvate => Phosphate + AMP + Phosphoenolpyruvate + 3 H+  (cytosol)
   Genes: NITMOv2_RS01870
   KEGG R00199

5. ATP:pyruvate,phosphate phosphotransferase, EC 2.7.9.1
   ATP + Phosphate + Pyruvate <=> PPi + AMP + Phosphoenolpyruvate + 2 H+  (cytosol)
   Genes: NITMOv2_RS14625
   KEGG R00206

6. (R)-S-Lactoylglutathione methylglyoxal-lyase (isomerizing), EC 4.4.1.5
   (R)-S-Lactoylglutathione <=> GSH + 2-Oxopropanal  (cytosol)
   Genes: NITMOv2_RS02400 and NITMOv2_RS00310 and NITMOv2_RS10745
   KEGG R02530

Genes: NITMOv2_RS01870, NITMOv2_RS20275, NITMOv2_RS14625, NITMOv2_RS05290, NITMOv2_RS09680, NITMOv2_RS02400, NITMOv2_RS00310, NITMOv2_RS10745

Subsystem: Pyruvate metabolism